Arnold2014_fum2_Cold_Loopless_Rmax (HAHerrmann/FluxSamplingCol0Fum2), a genome-scale metabolic model of Arabidopsis thaliana: subsystems with one or two reactions

1. Hexokinase, EC 2.7.1.1
   ATP + Glucose → Glucose 6-phosphate + H+, proton + ADP  (cytosol)
   Genes: HXK2 [AT2G19860] Closed in the default model.
Subsystem: starch degradation, sucrose degradation

1. G6P isomerase, EC 5.3.1.9
   Fructose 6-phosphate ⇌ Glucose 6-phosphate  (cytosol)
   Genes: 2*(PGI1 [AT4G24620] or AT5G42740)
Subsystem: sucrose synthesis, sucrose degradation, gluconeogenesis

1. Phosphoglucomutase, EC 5.4.2.2
   Glucose 6-phosphate → Glucose 1-phosphate  (cytosol)
   Genes: PGM3 [AT1G23190] or PGM2 [AT1G70730] or PGM [AT5G51820] Closed in the default model.
Subsystem: sucrose synthesis, sucrose degradation

1. UDPG pyrophosphorylase, EC 2.7.7.9
   Glucose 1-phosphate + Uridine triphosphate + H+, proton → Diphosphate, Pyrophosphate + UDP-Glucose  (cytosol)
   Genes: UGP2 [AT5G17310] or UGP1 [AT3G03250] Closed in the default model.
Subsystem: sucrose synthesis, sucrose degradation, pyrophosphate recycling

1. UDPG:G6P glucosyltransferase, EC 2.4.1.15
   Glucose 6-phosphate + UDP-Glucose → Uridine diphosphate + Trehalose 6-phosphate  (cytosol)
   Genes: TPS10 [AT1G60140] or TPS11 [AT2G18700] or TPS1 [AT1G78580] or TPS2 [AT1G16980] or TPS3 [AT1G17000] or TPS7 [AT1G06410] Closed in the default model.
2. Tre phosphatase, EC 3.1.3.12
   H2O, water + Trehalose 6-phosphate → Orthophosphate + Trehalose  (cytosol)
   Genes: TPPC [AT1G22210] or TPPD [AT1G35910] or TPPE [AT2G22190] or TPPF [AT4G12430] or TPPG [AT4G22590] or TPPH [AT4G39770] or TPPJ [AT5G65140] Closed in the default model.
Subsystem: trehalose synthesis

1. DHL dehydrogenase, EC 1.8.1.4
   NAD+ + Dihydrolipoamide → H+, proton + NADH + Lipoamide  (mitochondrion)
   Genes: 2*(mtLPD1 [AT1G48030] or mtLPD2 [AT3G17240])
Subsystem: pyruvate decarboxylation, tricarboxylic acid cycle

1. SCA dehydrogenase (Q), EC 1.3.5.1
   Ubiquinone + Succinate → Fumarate + Ubiquinol  (mitochondrion)
   Genes: (SDH1-1 [AT5G66760] or SDH1-2 [AT2G18450]) and (SDH2-1 [AT3G27380] or SDH2-2 [AT5G40650] or SDH2-3 [AT5G65165]) and (SDH3-1 [AT5G09600] or SDH3-2 [AT4G32210]) and SDH4 [AT2G46505] and SDH5 [AT1G47420] and SDH6 [AT1G08480] and (SDH7 [AT3G47833] or SDH7 [AT5G62575]) and SDH8 [AT2G46390]
Subsystem: tricarboxylic acid cycle, oxidative phosphorylation

1. Glu:GLX aminotransferase, EC 2.6.1.4
   Glutamate + Glyoxylate → Glycine + alpha-Ketoglutarate, 2-Oxoglutarate  (peroxisome)
   Genes: GGT1 [AT1G23310] or AOAT2 [AT1G70580] Closed in the default model.
2. Ser:GLX aminotransferase, EC 2.6.1.45
   Serine + Glyoxylate → Hydroxypyruvate + Glycine  (peroxisome)
   Genes: 2*(AGT [AT2G13360]) Closed in the default model.
Subsystem: photorespiration, glycine synthesis

1. R5P diphosphokinase, EC 2.7.6.1
   Ribose 5-phosphate + ATP → H+, proton + Adenosine 5-phosphate + 5-Phosphoribosyl 1-pyrophosphate  (chloroplast)
   Genes: AT2G35390 or PRS2 [AT1G32380] or PRS3 [AT1G10700] or AT2G44530 Closed in the default model.
Subsystem: PRPP synthesis

1. ATP-Cit lyase, EC 2.3.3.8
   CoA + ATP + Citrate → ADP + Orthophosphate + Oxaloacetate + Acetyl-Coenzyme A  (cytosol)
   Genes: 4*(ACLA-1 [AT1G10670] or ACLA-2 [AT1G60810] or ACLA-3 [AT1G09430]) and 4*(ACLB-1 [AT3G06650] orAT5G49460)
2. A-CoA synthetase, EC 6.2.1.1
   ATP + CoA + Acetate → Acetyl-Coenzyme A + Diphosphate, Pyrophosphate + Adenosine 5-phosphate + H+, proton  (chloroplast)
   Genes: ACS [AT5G36880]
Subsystem: actyl-coenzyme A synthesis

1. A-CoA carboxylase, EC 6.4.1.2
   ATP + Acetyl-Coenzyme A + Bicarbonate → H+, proton + ADP + Orthophosphate + Malonyl-Coenzyme A  (chloroplast)
   Genes: (CAC1 [AT5G16390] or BCCP2 [AT5G15530]) and CAC2 [AT5G35360] and 2*(CAC3 [AT2G38040]) and 2*(accD [ATCG00500])
2. M-CoA:ACP malonyltransferase, EC 2.3.1.39
   Malonyl-Coenzyme A + Acyl-carrier protein → CoA + Malonyl-acyl-carrier-protein  (chloroplast)
   Genes: EMB3147 [AT2G30200]
Subsystem: fatty acid synthesis

1. Thioredoxin reductase, EC 1.8.1.9
   Oxidized thioredoxin + NADPH → NADP+ + Reduced thioredoxin  (cytosol)
   Genes: 2*(NTRB [AT4G35460] or NTRA [AT2G17420] or NTRC [AT2G41680])
Subsystem: TRX recycling

1. HCO3 dehydratase, EC 4.2.1.1
   H2O, water + CO2, carbon dioxide → H+, proton + Bicarbonate  (cytosol)
   Genes: (ACA5 [AT1G08065] or ACA3 [AT5G04180] or ACA4 [AT4G20990] or ACA6 [AT4G21000] or ACA2 [AT2G28210] or ACA1 [AT3G52720]) or 8*(BCA3 [AT1G23730] or CA2 [AT5G14740])
2. HCO3 dehydratase, EC 4.2.1.1
   H2O, water + CO2, carbon dioxide → Bicarbonate + H+, proton  (chloroplast)
   Genes: (ACA4 [AT4G20990] or ACA7 [AT1G08080] or ACA1 [AT3G52720]) or 8*(BCA3 [AT1G23730] or BCA4 [AT1G70410] or BCA6 [AT1G58180] or CA1 [AT3G01500] or CA2 [AT5G14740] or BCA5 [AT4G33580])
Subsystem: carbon fixation

1. CBP synthase, EC 6.3.5.5
   2 ATP + H2O, water + Glutamine + Bicarbonate → Carbamoyl phosphate + Glutamate + 3 H+, proton + 2 ADP + Orthophosphate  (chloroplast)
   Genes: CARA [AT3G27740] and CARB [AT1G29900] Closed in the default model.
Subsystem: arginine synthesis, UMP synthesis

1. Fum hydratase, EC 4.2.1.2
   Malate → H2O, water + Fumarate  (cytosol)
   Genes: FUM2 [AT5G50950] Closed in the default model.
Subsystem: arginine synthesis, IMP synthesis, AMP synthesis

1. Asn synthase, EC 6.3.5.4
   Aspartate + ATP + H2O, water + Glutamine → Glutamate + Asparagine + H+, proton + Diphosphate, Pyrophosphate + Adenosine 5-phosphate  (cytosol)
   Genes: ASN2 [AT5G65010] or ASN3 [AT5G10240] or ASN1 [AT3G47340] Closed in the default model.
Subsystem: asparagine synthesis, lysine synthesis, methionine synthesis

1. AL synthase, EC 2.2.1.6, 1.2.4.1
   H+, proton + Pyruvate + ThPP, Thiamine pyrophosphate → CO2, carbon dioxide + 2-(alpha-Hydroxyethyl)thiamine diphosphate  (chloroplast)
   Genes: 2*(CSR1 [AT3G48560]) Closed in the default model.
Subsystem: isoleucine synthesis, leucine synthesis, valine synthesis

1. Asp kinase, EC 2.7.2.4
   Aspartate + ATP → ADP + Aspartyl-4-phosphate  (chloroplast)
   Genes: 4*(AK-HSDH II [AT4G19710] or AK-HSDH I [AT1G31230] or AK-LYS1 [AT5G13280] or AK3 [AT3G02020] or CARAB-AK-LYS [AT5G14060]) Closed in the default model.
Subsystem: lysine synthesis, methionine synthesis, threonine synthesis

1. 5M-THF oxidoreductase, EC 1.5.1.20
   5,10-Methylenetetrahydrofolate + NADH → NAD+ + 5-Methyltetrahydrofolate  (cytosol)
   Genes: 2*(MTHFR2 [AT2G44160] or MTHFR1 [AT3G59970]) Closed in the default model.
2. Gly hydroxymethyltransferase, EC 2.1.2.1
   H2O, water + 5,10-Methylenetetrahydrofolate + Glycine ⇌ 5,6,7,8-Tetrahydrofolate + Serine  (cytosol)
   Genes: 4*(SHM4 [AT4G13930] or EDA36 [AT4G13890] or SHM6 [AT1G22020] or SHM7 [AT1G36370] or SHM1 [AT4G37930] or SHM2 [AT5G26780])
Subsystem: methionine synthesis, THF recycling

1. CHR mutase, EC 5.4.99.5
   Chorismate → Prephenate  (chloroplast)
   Genes: CM1 [AT3G29200] or CM2 [AT5G10870] or CM3 [AT1G69370]
2. Glu:PRE aminotransferase, EC 2.6.1.79
   Prephenate + Glutamate ⇌ alpha-Ketoglutarate, 2-Oxoglutarate + Arogenate  (chloroplast)
   Genes: AAT [AT2G22250]
Subsystem: phenylalanine synthesis, tyrosine synthesis

1. AGN dehydratase, EC 4.2.1.91
   H+, proton + Arogenate → H2O, water + CO2, carbon dioxide + Phenylalanine  (chloroplast)
   Genes: ADT6 [AT1G08250] or ADT2 [AT3G07630] or ADT1 [AT1G11790] or PD1 [AT2G27820] or ADT4 [AT3G44720] or ADT5 [AT5G22630] Closed in the default model.
Subsystem: phenylalanine synthesis

1. Ser racemase, EC 4.3.1.18
   Serine → Pyruvate + Ammonia  (cytosol)
   Genes: SR [AT4G11640]
Subsystem: serine racemization

1. Threonine synthase, EC 4.2.3.1
   H2O, water + O-Phosphohomoserine → Orthophosphate + Threonine  (chloroplast)
   Genes: 2*(MTO2 [AT4G29840] or AT1G72810)
Subsystem: threonine synthesis

1. AGN dehydrogenase, EC 1.3.1.78
   NADP+ + Arogenate → NADPH + CO2, carbon dioxide + Tyrosine  (chloroplast)
   Genes: AT1G15710
Subsystem: tyrosine synthesis

1. B.-chain-aa transaminase, EC 2.6.1.42
   3-Methyl-2-oxobutanoate + Glutamate → alpha-Ketoglutarate, 2-Oxoglutarate + Valine  (chloroplast)
   Genes: BCAT3 [AT3G49680] or BCAT-2 [AT1G10070] or ATBCAT-5 [AT5G65780] Closed in the default model.
Subsystem: valine synthesis

1. Adenylo-SCA synthase, EC 6.3.4.4
   Aspartate + Inosine 5-phosphate + Guanosine triphosphate → H+, proton + N6-(1,2-Dicarboxyethyl)-AMP + Orthophosphate + Guanosine diphosphate  (chloroplast)
   Genes: 2*(ADSS [AT3G57610])
2. Adenylo-SCA lyase, EC 4.3.2.2
   N6-(1,2-Dicarboxyethyl)-AMP → Fumarate + Adenosine 5-phosphate  (chloroplast)
   Genes: AT4G18440 or AT1G36280
Subsystem: AMP synthesis

1. CTP synthase, EC 6.3.4.2
   Uridine triphosphate + Glutamine + H2O, water + ATP → ADP + 2 H+, proton + Orthophosphate + Cytidine triphosphate + Glutamate  (cytosol)
   Genes: emb2742 [AT3G12670] or AT4G02120 or AT4G20320 or AT2G34890 or AT1G30820
Subsystem: CTP synthesis